L-tryptophan degradation XI (mammalian, via kynurenine) in an organism that the file does not name
Subsystem of halo_metacycmodel_100 (Halo-GEM), a genome-scale metabolic model of an organism that the file does not name. It holds 3 reactions and 3 genes.

reaction | equation | compartment | EC | gene rule | PMID
ARYLFORMAMIDASE-RXN: kynurenine formamidase;arylformamidase | N-Formyl-L-kynurenine + H2O → L-kynurenine + formate + H+ | system | 3.5.1.9 | TD01GL000446 | -
KYNURENINASE-RXN: kynureninase;kynurenine hydrolase | L-kynurenine + H2O → anthranilate + L-alanine + H+ | system | 3.7.1.3 | TD01GL000445 | -
1.13.11.6-RXN: 3-hydroxyanthranilate 3,4-dioxygenase | 3-hydroxyanthranilate + oxygen → 2-amino-3-carboxymuconate-6-semialdehyde + H+ | system | 1.13.11.6 | TD01GL000439 | -

Genes: TD01GL000445, TD01GL000446, TD01GL000439